Fatty acid elongation in Pseudarthrobacter sulfonivorans
Subsystem of KBase model GCF_001484605.1, a genome-scale metabolic model of Pseudarthrobacter sulfonivorans. It holds 18 reactions and 29 genes.
The model file names no subsystems; reactions are grouped by the subsystem or pathway that their identifiers have in BiGG, VMH, KEGG or MetaCyc, so a group may be only a fragment of its pathway.

reaction | equation | compartment | EC | gene rule | PMID
(S)-3-Hydroxyhexadecanoyl-CoA:NAD+ oxidoreductase | NAD + (S)-3-Hydroxyhexadecanoyl-CoA <-> NADH + H+ + 3-Oxopalmitoyl-CoA | cytosol | 1.1.1.211, 1.1.1.35 | AU252_RS20970 and AU252_RS02130 and AU252_RS07090 | -
myristoyl-CoA:acetylCoA C-myristoyltransferase | Acetyl-CoA + Myristoyl-CoA <-> CoA + 3-Oxopalmitoyl-CoA | cytosol | 2.3.1.155, 2.3.1.16 | AU252_RS10765 and AU252_RS01610 and AU252_RS16800 and AU252_RS07735 and AU252_RS00710 and AU252_RS04950 and AU252_RS21740 and AU252_RS02125 and AU252_RS15005 and AU252_RS11785 and AU252_RS00310 and AU252_RS00785 and AU252_RS21890 and AU252_RS01510 and AU252_RS00950 | -
Hexanoyl-CoA:acetyl-CoA C-acyltransferase | Acetyl-CoA + Hexanoyl-CoA <-> CoA + 3-Oxooctanoyl-CoA | cytosol | 2.3.1.16 | AU252_RS10765 and AU252_RS16800 and AU252_RS01610 and AU252_RS07735 and AU252_RS04950 and AU252_RS00710 and AU252_RS21740 and AU252_RS00310 and AU252_RS15005 and AU252_RS11785 and AU252_RS02125 and AU252_RS00785 and AU252_RS21890 and AU252_RS01510 and AU252_RS00950 | -
(S)-Hydroxyoctanoyl-CoA:NAD+ oxidoreductase | NAD + (S)-Hydroxyoctanoyl-CoA <-> NADH + H+ + 3-Oxooctanoyl-CoA | cytosol | 1.1.1.211, 1.1.1.35 | AU252_RS20970 and AU252_RS02130 and AU252_RS07090 | -
(S)-Hydroxydecanoyl-CoA hydro-lyase | (S)-Hydroxydecanoyl-CoA <-> H2O + (2E)-Decenoyl-CoA | cytosol | 4.2.1.17, 4.2.1.74 | AU252_RS02130 and AU252_RS01680 and AU252_RS15010 and AU252_RS15445 and AU252_RS00745 and AU252_RS00940 and AU252_RS00315 and AU252_RS07800 and AU252_RS00885 and AU252_RS04935 and AU252_RS01275 and AU252_RS01400 | -
(S)-3-Hydroxydodecanoyl-CoA hydro-lyase | (S)-3-Hydroxydodecanoyl-CoA <-> H2O + (2E)-Dodecenoyl-CoA | cytosol | 4.2.1.17, 4.2.1.74 | AU252_RS02130 and AU252_RS01680 and AU252_RS00745 and AU252_RS15445 and AU252_RS15010 and AU252_RS00940 and AU252_RS00315 and AU252_RS00885 and AU252_RS07800 and AU252_RS04935 and AU252_RS01275 and AU252_RS01400 | -
(S)-3-Hydroxytetradecanoyl-CoA:NAD+ oxidoreductase | NAD + (S)-3-Hydroxytetradecanoyl-CoA <-> NADH + H+ + 3-Oxotetradecanoyl-CoA | cytosol | 1.1.1.211, 1.1.1.35 | AU252_RS20970 and AU252_RS02130 and AU252_RS07090 | -
Lauroyl-CoA:acetyl-CoA C-acyltransferase | Acetyl-CoA + Lauroyl-CoA <-> CoA + 3-Oxotetradecanoyl-CoA | cytosol | 2.3.1.16 | AU252_RS01610 and AU252_RS16800 and AU252_RS10765 and AU252_RS07735 and AU252_RS00710 and AU252_RS04950 and AU252_RS02125 and AU252_RS00310 and AU252_RS21740 and AU252_RS15005 and AU252_RS11785 and AU252_RS00785 and AU252_RS21890 and AU252_RS01510 and AU252_RS00950 | -
(S)-3-Hydroxyhexadecanoyl-CoA hydro-lyase | (S)-3-Hydroxyhexadecanoyl-CoA <-> H2O + (2E)-Hexadecenoyl-CoA | cytosol | 4.2.1.17, 4.2.1.74 | AU252_RS01400 and AU252_RS02130 and AU252_RS01680 and AU252_RS00745 and AU252_RS15010 and AU252_RS00940 and AU252_RS15445 and AU252_RS00315 and AU252_RS07800 and AU252_RS04935 and AU252_RS01275 and AU252_RS00885 | -
(S)-Hydroxydecanoyl-CoA:NAD+ oxidoreductase | NAD + (S)-Hydroxydecanoyl-CoA <-> NADH + H+ + 3-Oxodecanoyl-CoA | cytosol | 1.1.1.211, 1.1.1.35 | AU252_RS20970 and AU252_RS02130 and AU252_RS07090 | -
Octanoyl-CoA:acetyl-CoA C-acyltransferase | Acetyl-CoA + Octanoyl-CoA <-> CoA + 3-Oxodecanoyl-CoA | cytosol | 2.3.1.16 | AU252_RS01610 and AU252_RS16800 and AU252_RS10765 and AU252_RS07735 and AU252_RS00710 and AU252_RS04950 and AU252_RS02125 and AU252_RS00310 and AU252_RS11785 and AU252_RS21740 and AU252_RS15005 and AU252_RS00785 and AU252_RS21890 and AU252_RS01510 and AU252_RS00950 | -
(S)-Hydroxyoctanoyl-CoA hydro-lyase | (S)-Hydroxyoctanoyl-CoA <-> H2O + (2E)-Octenoyl-CoA | cytosol | 4.2.1.17, 4.2.1.74 | AU252_RS02130 and AU252_RS01680 and AU252_RS15010 and AU252_RS00745 and AU252_RS00940 and AU252_RS15445 and AU252_RS00315 and AU252_RS07800 and AU252_RS00885 and AU252_RS04935 and AU252_RS01275 and AU252_RS01400 | -
Decanoyl-CoA:acetyl-CoA C-acyltransferase | Acetyl-CoA + Decanoyl-CoA <-> CoA + 3-Oxododecanoyl-CoA | cytosol | 2.3.1.16 | AU252_RS10765 and AU252_RS16800 and AU252_RS01610 and AU252_RS07735 and AU252_RS04950 and AU252_RS00710 and AU252_RS02125 and AU252_RS00310 and AU252_RS11785 and AU252_RS21740 and AU252_RS15005 and AU252_RS00785 and AU252_RS21890 and AU252_RS01510 and AU252_RS00950 | -
(S)-3-Hydroxydodecanoyl-CoA:NAD+ oxidoreductase | NAD + (S)-3-Hydroxydodecanoyl-CoA <-> NADH + H+ + 3-Oxododecanoyl-CoA | cytosol | 1.1.1.211, 1.1.1.35 | AU252_RS20970 and AU252_RS02130 and AU252_RS07090 | -
(S)-Hydroxyhexanoyl-CoA:NAD+ oxidoreductase | NAD + (S)-Hydroxyhexanoyl-CoA <-> NADH + H+ + 3-Oxohexanoyl-CoA | cytosol | 1.1.1.211, 1.1.1.35 | AU252_RS20970 and AU252_RS02130 and AU252_RS07090 | -
butanoyl-CoA:acetyl-CoA C-butanoyltransferase | Acetyl-CoA + Butyryl-CoA <-> CoA + 3-Oxohexanoyl-CoA | cytosol | 2.3.1.16, 2.3.1.9 | (AU252_RS10765 and AU252_RS16800 and AU252_RS01610 and AU252_RS07735 and AU252_RS04950 and AU252_RS00710 and AU252_RS21740 and AU252_RS00310 and AU252_RS11785 and AU252_RS15005 and AU252_RS02125 and AU252_RS00785 and AU252_RS21890 and AU252_RS01510 and AU252_RS00950) or (AU252_RS10765 and AU252_RS16800 and AU252_RS04950 and AU252_RS21740 and AU252_RS15005 and AU252_RS11785 and AU252_RS00310 and AU252_RS00785 and AU252_RS21890 and AU252_RS01510 and AU252_RS00950) | -
(S)-3-Hydroxytetradecanoyl-CoA hydro-lyase | (S)-3-Hydroxytetradecanoyl-CoA <-> H2O + (2E)-Tetradecenoyl-CoA | cytosol | 4.2.1.17, 4.2.1.74 | AU252_RS01400 and AU252_RS02130 and AU252_RS15010 and AU252_RS00940 and AU252_RS15445 and AU252_RS00745 and AU252_RS01680 and AU252_RS00315 and AU252_RS07800 and AU252_RS04935 and AU252_RS01275 and AU252_RS00885 | -
(S)-Hydroxyhexanoyl-CoA hydro-lyase | (S)-Hydroxyhexanoyl-CoA -> H2O + (2E)-Hexenoyl-CoA | cytosol | 4.2.1.-, 4.2.1.17, 4.2.1.74 | - | -